One subsystem of KBase model GCF_000725405.1, a genome-scale metabolic model of Dermacoccus nishinomiyaensis: 16 reactions and 19 genes.
The model file names no subsystems; reactions are grouped by the subsystem or pathway that their identifiers have in BiGG, VMH, KEGG or MetaCyc, so a group may be only a fragment of its pathway.

- 2-Oxoglutarate + L-histidinol-phosphate <-> L-Glutamate + imidazole acetol-phosphate in the cytosol. 5-Amino-2-oxopentanoate:2-oxoglutarate aminotransferase (EC 2.6.1.9), encoded by HX89_RS08450 and HX89_RS02020.
- H2O + N-Formyl-L-glutamate <-> L-Glutamate + Formate in the cytosol. N-Formyl-L-glutamate amidohydrolase (EC 3.5.1.68), encoded by HX89_RS08205 or HX89_RS06250.
- ATP + PRPP -> PPi + H+ + Phosphoribosyl-ATP in the cytosol. 1-(5-phospho-D-ribosyl)-ATP:diphosphate phospho-alpha-D-ribosyl-transferase (EC 2.4.2.17), encoded by HX89_RS07960.
- H2O + Phosphoribosyl-ATP -> PPi + 2 H+ + Phosphoribosyl-AMP in the cytosol. Phosphoribosyl-ATP pyrophosphohydrolase (EC 3.6.1.31), encoded by HX89_RS07910 and HX89_RS07965.
- H2O + Phosphoribosyl-AMP <-> phosphoribosylformiminoaicar-phosphate in the cytosol. 1-(5-phospho-D-ribosyl)-AMP 1,6-hydrolase (EC 3.5.4.19), encoded by HX89_RS07965 and HX89_RS07910.
- H+ + phosphoribosylformiminoaicar-phosphate <-> phosphoribulosylformimino-AICAR-phosphate in the cytosol. N-(5'-Phospho-D-ribosylformimino)-5-amino-1- (5''-phospho-D-ribosyl)-4-imidazolecarboxamide ketol-isomerase (EC 5.3.1.16), encoded by HX89_RS08430.
- L-Glutamine + phosphoribulosylformimino-AICAR-phosphate -> L-Glutamate + 2 H+ + D-erythro-imidazol-glycerol-phosphate + AICAR in the cytosol. Imidazole-glycerol-3-phosphate synthase (EC 2.4.2.-, 4.1.3.-, 4.3.2.10), encoded by HX89_RS07945 and HX89_RS08435.
- D-erythro-imidazol-glycerol-phosphate -> H2O + imidazole acetol-phosphate in the cytosol. D-erythro-1-(Imidazol-4-yl)glycerol 3-phosphate hydro-lyase (EC 4.2.1.19), encoded by HX89_RS08445.
- H2O + L-histidinol-phosphate -> Phosphate + L-Histidinol in the cytosol. L-Histidinol-phosphate phosphohydrolase (EC 3.1.3.15), encoded by HX89_RS04410.
- NAD + L-Histidinol <-> NADH + H+ + L-Histidinal in the cytosol. L-Histidinol:NAD+ oxidoreductase (EC 1.1.1.23), encoded by HX89_RS08455.
- H2O + NAD + L-Histidinal -> NADH + 2 H+ + L-Histidine in the cytosol. L-Histidinal:NAD+ oxidoreductase (EC 1.1.1.23), encoded by HX89_RS08455.
- L-Histidine -> NH3 + Urocanate in the cytosol. L-histidine ammonia-lyase (urocanate-forming) (EC 4.3.1.3), encoded by HX89_RS06240.
- H+ + 4-Imidazolone-5-propanoate <-> H2O + Urocanate in the cytosol. 4,5-Dihydro-4-oxo-5-imidazolepropanoate hydro-lyase (EC 4.2.1.49), encoded by HX89_RS06245.
- H2O + H+ + 4-Imidazolone-5-propanoate -> N-Formimino-L-glutamate in the cytosol. 4-imidazolone-5-propanoate amidohydrolase (EC 3.5.2.7), encoded by HX89_RS06260.
- H2O + N-Formimino-L-glutamate <-> NH3 + N-Formyl-L-glutamate in the cytosol. N-Formimino-L-glutamate iminohydrolase (EC 3.5.3.13), encoded by HX89_RS06255.
- H2O + NAD + Imidazole acetaldehyde -> NADH + 2 H+ + 4-Imidazoleacetate in the cytosol. Imidazole acetaldehyde:NAD+ oxidoreductase (EC 1.2.1.3), encoded by HX89_RS01470 and HX89_RS10595.

Subsystem: Histidine metabolism